Path2Models BMID000000141459: Starch and sucrose metabolism
Organism: Escherichia coli O111:H- (strain 11128 / EHEC)
34 reactions and 43 genes.
The model assigns no subsystems; reactions are grouped by the KEGG pathway of their KEGG reaction, so a group may be only a fragment of its pathway. Arrows are two-way because the pipeline did not curate directions.

- beta-D-fructofuranose 6-phosphate(2-) <=> alpha-D-glucose 6-phosphate(2-) in the intracellular. alpha-D-Glucose 6-phosphate ketol-isomerase (EC 5.3.1.9), encoded by ECO111_4847.
- alpha-D-glucose 6-phosphate(2-) <=> alpha-D-glucose 1-phosphate(2-) in the intracellular. alpha-D-Glucose 1-phosphate 1,6-phosphomutase (EC 5.4.2.10, 5.4.2.2, 5.4.2.5, 5.4.2.6, 5.4.2.8), encoded by ECO111_0708 or MetaCyc_GJCW_729_MONOMER.
- H(+) + diphosphate(3-) + UDP-D-glucose(2-) <=> H(+) + UTP (3-) + alpha-D-glucose 1-phosphate(2-) in the intracellular. UTP:alpha-D-glucose-1-phosphate uridylyltransferase (EC 2.7.7.9), encoded by ECO111_1564 or ECO111_2767 or MetaCyc_GJCW_1614_MONOMER.
- H2O + UDP-D-glucose(2-) <=> 2 H(+) + UMP(2-) + alpha-D-glucose 1-phosphate(2-) in the intracellular. UDP-glucose glucophosphohydrolase (EC 3.6.1.45, 3.6.1.8, 3.6.1.9), encoded by ECO111_3505.
- H(+) + ATP + alpha-D-glucose 1-phosphate(2-) <=> diphosphate(3-) + ADP-D-glucose in the intracellular. ATP:alpha-D-glucose-1-phosphate adenylyltransferase (EC 2.7.7.27), encoded by ECO111_4241 or MetaCyc_GJCW_4391_MONOMER.
- linear maltodextrin + ADP <=> ADP-D-glucose + linear maltodextrin in the intracellular. ADP-glucose:1,4-alpha-D-glucan 4-alpha-D-glucosyltransferase (EC 2.4.1.21), encoded by ECO111_4240.
- linear maltodextrin <=> starch in the intracellular. 1,4-alpha-D-Glucan:1,4-alpha-D-glucan 6-alpha-D-(1,4-alpha-D-glucano)-transferase (EC 2.4.1.18), encoded by ECO111_4243.
- starch <=> starch + H2O in the intracellular. 1,4-alpha-D-Glucan glucanohydrolase (EC 3.2.1.1), encoded by ECO111_2509 or ECO111_4391.
- linear maltodextrin + alpha-D-glucose 1-phosphate(2-) <=> starch + phosphate in the intracellular. 1,4-alpha-D-Glucan:orthophosphate alpha-D-glucosyltransferase (EC 2.4.1.1), encoded by ECO111_4226 or ECO111_4239.
- alpha,alpha-trehalose <=> starch in the intracellular. R09995, encoded by ECO111_4242.
- maltose <=> D-glucopyranose + linear maltodextrin in the intracellular. 1,4-alpha-D-Glucan:1,4-alpha-D-glucan 4-alpha-D-glycosyltransferase (EC 2.4.1.25), encoded by ECO111_4225 or ECO111_4698.
- alpha,alpha-trehalose + H2O <=> 2 D-glucopyranose in the intracellular. alpha,alpha-trehalose glucohydrolase (EC 3.2.1.28), encoded by ECO111_1526 or ECO111_4333.
- H2O + alpha,alpha-trehalose 6-phosphate(2-) <=> D-glucopyranose + beta-D-glucose 6-phosphate(2-) in the intracellular. alpha,alpha-Trehalose-6-phosphate phosphoglucohydrolase (EC 3.2.1.122, 3.2.1.93), encoded by ECO111_5124.
- beta-D-glucose 1-phosphate(2-) <=> beta-D-glucose 6-phosphate(2-) in the intracellular. beta-D-Glucose 1-phosphate 1,6-phosphomutase (EC 5.4.2.6), encoded by ECO111_1702 or MetaCyc_GJCW_1753_MONOMER.
- alpha-D-glucose 1,6-bisphosphate(4-) + alpha-D-glucose <=> 2 alpha-D-glucose 1-phosphate(2-) in the intracellular. D-Glucose-1-phosphate:D-glucose-1-phosphate 6-phosphotransferase (EC 2.7.1.41), encoded by ECO111_1113.
- H(+) + alpha-D-glucose 6-phosphate(2-) + ADP <=> ATP + alpha-D-glucose in the intracellular. ATP:alpha-D-glucose 6-phosphotransferase (EC 2.7.1.1, 2.7.1.2), encoded by ECO111_3125.
- sucrose + H2O <=> beta-D-fructofuranose + alpha-D-glucose in the intracellular. sucrose alpha-glucohydrolase (EC 3.2.1.20, 3.2.1.21, 3.2.1.22, 3.2.1.26, 3.2.1.48), encoded by ECO111_4698 or ECO111_3098.
- H2O + D-glucoside <=> a primary alcohol + alpha-D-glucose in the intracellular. D-Glucoside glucohydrolase (EC 3.2.1.21), encoded by ECO111_2850.
- acceptor beta-D-glucuronoside + H2O <=> D-glucopyranuronate + a primary alcohol in the intracellular. beta-D-glucuronoside glucuronosohydrolase (EC 3.2.1.31), encoded by ECO111_2086.
- maltose + H2O <=> 2 alpha-D-glucose in the intracellular. maltose glucohydrolase (EC 3.2.1.20), encoded by ECO111_4698 or ECO111_4225.
- H2O + alpha-D-glucose 6-phosphate(2-) <=> phosphate + alpha-D-glucose in the intracellular. alpha-D-Glucose 6-phosphate phosphohydrolase (EC 3.1.3.9), encoded by ECO111_3125.
- H(+) + ADP + beta-D-fructofuranose 6-phosphate(2-) <=> beta-D-fructofuranose + ATP in the intracellular. ATP:D-fructose 6-phosphotransferase (EC 2.7.1.1, 2.7.1.4), encoded by ECO111_0424 or MetaCyc_GJCW_434_MONOMER.
- H2O + Sucrose 6-phosphate <=> beta-D-fructofuranose + alpha-D-glucose 6-phosphate(2-) in the intracellular. Sucrose 6-phosphate fructohydrolase (EC 3.2.1.26, 3.2.1.-), encoded by ECO111_3098.
- H(+) + UDP + alpha,alpha-trehalose 6-phosphate(2-) <=> alpha-D-glucose 6-phosphate(2-) + UDP-D-glucose(2-) in the intracellular. UDPglucose:D-glucose-6-phosphate 1-alpha-D-glucosyltransferase (EC 2.4.1.15), encoded by ECO111_2480 or MetaCyc_GJCW_2551_MONOMER.
- H2O + UDP-D-glucose(2-) + 2 NAD(+) <=> 3 H(+) + 2 NADH(2-) + UDP-alpha-D-glucuronate(3-) in the intracellular. UDP-glucose:NAD+ 6-oxidoreductase (EC 1.1.1.22), encoded by ECO111_2754 or MetaCyc_GJCW_2843_MONOMER.
- UDP + Cellulose <=> UDP-D-glucose(2-) + Cellulose in the intracellular. UDP-glucose:glycogen 4-alpha-D-glucosyltransferase (EC 2.4.1.12), encoded by ECO111_4347.
- H2O + Cellulose <=> beta-D-glucose + Cellulose in the intracellular. 1,4-beta-D-Glucan glucohydrolase (EC 3.2.1.21), encoded by ECO111_2850.
- H2O + cellobiose <=> 2 beta-D-glucose in the intracellular. cellobiose glucohydrolase (EC 3.2.1.21), encoded by ECO111_2850.
- H2O + Cellulose <=> cellobiose + Cellulose in the intracellular. 1,4-(1,3;1,4)-beta-D-Glucan 4-glucanohydrolase (EC 3.2.1.4, 3.2.1.91), encoded by ECO111_4345.
- H2O + a pectin <=> methanol + Pectate in the intracellular. Pectin pectylhydrolase (EC 3.1.1.11), encoded by ECO111_0783.
- H2O + alpha,alpha-trehalose 6-phosphate(2-) <=> alpha,alpha-trehalose + phosphate in the intracellular. Trehalose-6-phosphate phosphohydrolase (EC 3.1.3.12), encoded by ECO111_2481 or MetaCyc_GJCW_2552_MONOMER.
- 2 H(+) + alpha,alpha-trehalose 6-phosphate(2-) + Protein histidine <=> alpha,alpha-trehalose + Protein N(pi)-phospho-L-histidine in the intracellular. R02780 (EC 2.7.1.69), encoded by ECO111_3147 or ECO111_5125.
- 2 H(+) + maltose 6'-phosphate(2-) + Protein histidine <=> maltose + Protein N(pi)-phospho-L-histidine in the intracellular. Protein-N(pai)-phosphohistidine:sugar N(pai)-phosphotransferase (EC 2.7.1.69), encoded by ECO111_2090 or ECO111_3147.
- sucrose + phosphate <=> sucrose 6(F)-phosphate(2-) + H2O in the intracellular. sucrose-6F-phosphate phosphohydrolase (EC 3.1.3.24), encoded by MetaCyc_GJCW_3194_MONOMER.

Genes: ECO111_4847, ECO111_0708, MetaCyc_GJCW_729_MONOMER, ECO111_3125, ECO111_2086, ECO111_1564, ECO111_2767, MetaCyc_GJCW_1614_MONOMER, ECO111_2754, MetaCyc_GJCW_2843_MONOMER, ECO111_0783, ECO111_0424, MetaCyc_GJCW_434_MONOMER, ECO111_3505, ECO111_2850, ECO111_3098, ECO111_4698, ECO111_4345, ECO111_4347, ECO111_2480, MetaCyc_GJCW_2551_MONOMER, ECO111_4241, MetaCyc_GJCW_4391_MONOMER, ECO111_4243, ECO111_2481, MetaCyc_GJCW_2552_MONOMER, ECO111_1526, ECO111_4333, ECO111_5124, ECO111_1702, MetaCyc_GJCW_1753_MONOMER, ECO111_2509, ECO111_4391, ECO111_4225, ECO111_4226, ECO111_4239, ECO111_4240, ECO111_3147, ECO111_5125, ECO111_2090, ECO111_4242, ECO111_1113, MetaCyc_GJCW_3194_MONOMER